One subsystem of AGORA2 Escherichia coli KTE58, a genome-scale metabolic model of Escherichia coli KTE58, version 2.01: 15 reactions and 23 genes.

- 6-Phospho-D-galactose <=> D-Tagatose 6-phosphate in the cytosol. galactose-6-phosphate isomerase (EC 5.3.1.26), encoded by A1SO_RS20695 or WP_000151734.1.
- Galactitol 1-phosphate + NAD+ <=> H+ + NADH + D-Tagatose 6-phosphate in the cytosol. Galactitol-1-phosphate dehydrogenase (EC 1.1.1.251), encoded by (WP_000844241.1 or A1SO_RS10800) or (WP_000844241.1 or A1SO_RS10800).
- D-Galactonate => 2-Dehydro-3-deoxy-D-galactonate + H2O in the cytosol. galactonate dehydratase (EC 4.2.1.6), encoded by A1SO_RS02205 or A1SO_RS02205.
- 2-Dehydro-3-deoxy-D-galactonate + ATP => 2-Dehydro-3-deoxy-D-galactonate 6-phosphate + ADP + H+ in the cytosol. 2-dehydro-3-deoxygalactonokinase (EC 2.7.1.58), encoded by A1SO_RS02195 or A1SO_RS01440.
- 2-Dehydro-3-deoxy-D-galactonate 6-phosphate <=> Glyceraldehyde 3-phosphate + Pyruvate in the cytosol. 2-dehydro-3-deoxy-6-phosphogalactonate aldolase (EC 4.1.2.21), encoded by (A1SO_RS02200 or A1SO_RS01445) or A1SO_RS05630.
- D-Tagatose 1,6-biphosphate <=> Dihydroxyacetone phosphate + Glyceraldehyde 3-phosphate in the cytosol. Tagatose-bisphosphate aldolase (EC 4.1.2.40), encoded by A1SO_RS05285.
- Galactitol 1-phosphate + NAD+ <=> L-Tagatose 6-phosphate + NADH in the cytosol. galactitol-1-phosphate:NAD+ oxidoreductase, encoded by WP_000844241.1 or A1SO_RS10800.
- 3-Ketolactose + H2O <=> 3-Keto-beta-D-galactose + beta D-glucose in the cytosol. 3-Ketolactose galactohydrolase, encoded by A1SO_RS19350 or WP_000177872.1.
- H2O + Lactose => D-Galactose + D-glucose in the cytosol. b-galactosidase (EC 3.2.1.23), encoded by (A1SO_RS19350 or WP_000177872.1) or (A1SO_RS19350 or WP_000177872.1).
- ATP + D-Galactose => ADP + D-galactopyranose 1-phosphate + H+ in the cytosol. Galactokinase (EC 2.7.1.6), encoded by A1SO_RS17670 or WP_000053414.1.
- D-galactopyranose 1-phosphate + H+ + UTP <=> Diphosphate + UDP-D-galactose(2-) in the cytosol. Galactose-1-Phosphate Uridylyltransferase (EC 2.7.7.10, 2.7.7.64), encoded by A1SO_RS17665 or WP_000191502.1.
- UDPglucose <=> UDP-D-galactose(2-) in the cytosol. UDPglucose 4-Epimerase (EC 5.1.3.2), encoded by WP_001265445.1 or A1SO_RS17660.
- D-galactopyranose 1-phosphate + UDPglucose <=> D-Glucose 1-phosphate + UDP-D-galactose(2-) in the cytosol. UDPglucose-Hexose-1-Phosphate Uridylyltransferase (EC 2.7.7.12), no gene assigned.
- D-Glucose 1-phosphate + H+ + UTP <=> Diphosphate + UDPglucose in the cytosol. UTP-Glucose-1-Phosphate Uridylyltransferase (EC 2.7.7.9), encoded by WP_000719002.1 or A1SO_RS11040 or A1SO_RS15045.
- 1,4-Lactone + H2O <=> 4-Hydroxyacid + H+ in the cytosol. 1,4-Lactone hydroxyacylhydrolase, encoded by WP_000635525.1.

Genes: A1SO_RS02195, A1SO_RS01440, A1SO_RS02200, A1SO_RS01445, A1SO_RS05630, A1SO_RS20695, WP_000151734.1, A1SO_RS02205, A1SO_RS17670, WP_000053414.1, A1SO_RS17665, WP_000191502.1, WP_000719002.1, A1SO_RS11040, A1SO_RS15045, WP_000844241.1, A1SO_RS10800, A1SO_RS19350, WP_000177872.1, WP_000635525.1, A1SO_RS05285, WP_001265445.1, A1SO_RS17660

Subsystem: Galactose metabolism